A KEGG organism pathway
Organism: Staphylococcus aureus USA300-ISMMS1 (MRSA) (Prokaryotes > Bacteria > Bacilli > Staphylococcus)
Projected from a reference pathway through KEGG orthologs, so not all of it need apply to this organism.

Reaction sequence 1:
Step 1: Nitrate => Nitrite. Nitrite + Acceptor + H2O <=> Nitrate + Reduced acceptor (R00798, EC 1.7.99.-). Catalysed by nitrate reductase / nitrite oxidoreductase, alpha subunit: AZ30_12605; nitrate reductase / nitrite oxidoreductase, beta subunit: AZ30_12600; nitrate reductase gamma subunit: AZ30_12590. Alternatively: Nitrate + Hydroquinone <=> Nitrite + Quinone + H2O (R09497, EC 1.7.5.1). Catalysed by nitrate reductase / nitrite oxidoreductase, alpha subunit: AZ30_12605; nitrate reductase / nitrite oxidoreductase, beta subunit: AZ30_12600; nitrate reductase gamma subunit: AZ30_12590.
Step 2: Nitrite => Ammonia. Ammonia + 3 NAD+ + 2 H2O <=> Nitrite + 3 NADH + 3 H+ (R00787, EC 1.7.1.4). Catalysed by nitrite reductase [NAD(P)H] small subunit: AZ30_12615; nitrite reductase [NAD(P)H] large subunit: AZ30_12620.

This pathway is Nitrogen cycle - Staphylococcus aureus USA300-ISMMS1 (MRSA).
KEGG pathway saui01310
Class: Pathway map
